Listeria_monocytogenes_FSL_R2_561 (opencobra/cobratoolbox): Arginine and Proline Metabolism
Organism: Listeria monocytogenes
24 reactions and 20 genes.

reaction | equation | compartment | EC | gene rule | PMID
ACOTA: acetylornithine transaminase | 2-Oxoglutarate + N(2)-acetyl-L-ornithine <-> L-glutamate(1-) + 2-acetamido-5-oxopentanoate | cytosol | 2.6.1.11 | 393126.8.peg.1668 | -
GLU5K: glutamate 5-kinase | ATP + L-glutamate(1-) -> ADP + L-Glutamate 5-phosphate | cytosol | 2.7.2.11 | 393126.8.peg.1335 | -
G5SDr: Glutamate-5-semialdehyde dehydrogenase, reversible | H+ + NADPH + L-Glutamate 5-phosphate <-> NADP+ + phosphate + L-Glutamate 5-semialdehyde | cytosol | - | 393126.8.peg.1334 | -
ORNTAC: ornithine transacetylase | L-glutamate(1-) + N(2)-acetyl-L-ornithine <-> N-acetyl-L-glutamate(2-) + Ornithine | cytosol | 2.3.1.35 | 393126.8.peg.269 or 393126.8.peg.1670 | -
ACGK: acetylglutamate kinase | ATP + N-acetyl-L-glutamate(2-) -> N-acetyl-L-gamma-glutamyl phosphate(3-) + ADP | cytosol | 2.7.2.8 | 393126.8.peg.1669 | -
ADMDCr: Adenosylmethionine decarboxylase | H+ + S-Adenosyl-L-methionine <-> CO2 + S-Adenosylmethioninamine | cytosol | - | - | -
AMID: amidase | H2O + 4-Guanidinobutanamide -> Ammonium + 4-Guanidinobutanoate | cytosol | 3.5.1.4 | 393126.8.peg.286 | -
AMID2: amidase | H2O + 2-Phenylacetamide -> Ammonium + phenylacetate | cytosol | 3.5.1.11, 3.5.1.4 | 393126.8.peg.286 | -
AMID4: amidase | H2O + Acetamide -> acetate + Ammonium | cytosol | 3.5.1.4 | 393126.8.peg.286 | -
AMID5: amidase | H2O + Acrylamide -> Ammonium + acrylate | cytosol | 3.5.1.4 | 393126.8.peg.286 | -
ARGDA: Arginine deiminase | H2O + L-argininium(1+) -> Ammonium + L-citrulline | cytosol | - | 393126.8.peg.44 | -
ARGDC: arginine decarboxylase | H+ + L-argininium(1+) -> CO2 + agmatinium(2+) | cytosol | 4.1.1.19 | 393126.8.peg.2801 | -
AGMD: Agmantine deiminase | H2O + agmatinium(2+) -> Ammonium + N-Carbamoylputrescine | cytosol | - | 393126.8.peg.39 or 393126.8.peg.41 | -
AGMT: agmatinase | H2O + agmatinium(2+) -> Putrescine + Urea | cytosol | 3.5.3.11 | - | -
CBMK: Carbamate kinase | CO2 + ATP + Ammonium -> 2 H+ + ADP + Carbamoyl phosphate | cytosol | - | 393126.8.peg.40 | -
ACOCT: N-acetylornithine carbamoyltransferase | Carbamoyl phosphate + N(2)-acetyl-L-ornithine -> phosphate + N-Acetyl-L-citrulline | cytosol | - | 393126.8.peg.1667 | -
EHGLAT: L-erythro-4-Hydroxyglutamate:2-oxoglutarate aminotransferase | 2-Oxoglutarate + erythro-4-hydroxy-L-glutamate(1-) -> L-glutamate(1-) + 4-hydroxy-2-oxoglutarate(2-) | cytosol | 2.6.1.23 | 393126.8.peg.2342 or 393126.8.peg.1982 or 393126.8.peg.2454 | -
HPROxr: L-hydroxyproline oxidase (NAD), reversible | 2 H+ + NADH + L-1-Pyrroline-3-hydroxy-5-carboxylate <-> NAD+ + trans-4-hydroxy-L-proline | cytosol | - | 393126.8.peg.1463 | -
HPROyr: L-hydroxyproline oxidase (NADP), reversible | 2 H+ + NADPH + L-1-Pyrroline-3-hydroxy-5-carboxylate <-> NADP+ + trans-4-hydroxy-L-proline | cytosol | - | 393126.8.peg.1463 | -
MTAN: methylthioadenosine nucleosidase | H2O + 5-Methylthioadenosine -> Adenine + 5-Methylthio-D-ribose | cytosol | 3.2.2.16, 3.2.2.9 | 393126.8.peg.1573 and 393126.8.peg.1573 | -
P5CRyr: L-ProlineNADP+ 5-oxidoreductase | NADP+ + L-proline <-> 2 H+ + NADPH + 1-Pyrroline-5-carboxylate | cytosol | - | 393126.8.peg.405 or 393126.8.peg.1463 | -
PRO1x: L-ProlineNAD+ 5-oxidoreductase | NAD+ + L-proline -> 2 H+ + NADH + 1-Pyrroline-5-carboxylate | cytosol | 1.5.1.2, 1.5.99.8 | 393126.8.peg.1463 or 393126.8.peg.405 | -
SPMDAT1: Spermidine acetyltransferase | Acetyl-CoA + Spermidine -> H+ + CoA + N(1)-acetylspermidinium(2+) | cytosol | 2.3.1.57 | 393126.8.peg.9 | -
SPMDAT2: Spermidine acetyltransferase (N8) | Acetyl-CoA + Spermidine -> H+ + CoA + N(8)-acetylspermidinium(2+) | cytosol | 2.3.1.57, 2.6.1.29 | 393126.8.peg.9 | -

Genes: 393126.8.peg.1669, 393126.8.peg.1667, 393126.8.peg.1668, 393126.8.peg.39, 393126.8.peg.41, 393126.8.peg.286, 393126.8.peg.44, 393126.8.peg.2801, 393126.8.peg.40, 393126.8.peg.2342, 393126.8.peg.1982, 393126.8.peg.2454, 393126.8.peg.1334, 393126.8.peg.1335, 393126.8.peg.1463, 393126.8.peg.1573, 393126.8.peg.269, 393126.8.peg.1670, 393126.8.peg.405, 393126.8.peg.9